AGORA2 Pseudomonas fluorescens SBW25: Propanoate metabolism
Organism: Pseudomonas fluorescens SBW25
7 reactions and 24 genes.
Reactions are grouped by the subsystem they have in other AGORA2 strains.

- Acetoacetate + ATP + CoA → Acetoacetyl-CoA + AMP + Diphosphate in the cytoplasm. Acetoacetyl Coenzyme A:Acetate Coa-Transferase (EC 6.2.1.16), encoded by PFLU_RS12835 or PFLU_RS21255 or ((PFLU_RS23680 or PFLU_RS15710 or PFLU_RS15700 or PFLU_RS09070 or PFLU_RS21255 or PFLU_RS15705 or PFLU_RS10845 or PFLU_RS21515 or PFLU_RS12440 or PFLU_RS16685 or PFLU_RS23685 or PFLU_RS17185 or PFLU_RS15225) and PFLU_RS18960). Rhea 16120; KEGG R01357; MetaNetX MNXR95136.
- ATP + CoA + Propionate → ADP + phosphate + Propanoyl-CoA in the cytoplasm. Acetate Coenzyme A Ligase (ADP-Forming) (EC 6.2.1.13), encoded by (PFLU_RS23355 or PFLU_RS11250 or PFLU_RS25765 or PFLU_RS15690) and unknown gene. MetaNetX MNXR95221.
- H2O + Oxaloacetate + Propanoyl-CoA → 2-methylcitrate(3-) + CoA + H+ in the cytoplasm. 2-Methylcitrate Synthase (EC 2.3.3.5), encoded by PFLU_RS22685. Rhea 23783; KEGG R00931; MetaNetX MNXR101417.
- 2-methylcitrate(3-) → (Z)-but-2-ene-1,2,3-tricarboxylate + H2O in the cytoplasm. 2-methylcitrate dehydratase (EC 4.2.1.79), encoded by PFLU_RS22670 or PFLU_RS22680. MetaNetX MNXR33677.
- (Z)-but-2-ene-1,2,3-tricarboxylate + H2O → (2S,3R)-3-hydroxybutane-1,2,3-tricarboxylate in the cytoplasm. 2-methylisocitrate dehydratase (EC 4.2.1.99), no gene assigned.
- (2S,3R)-3-hydroxybutane-1,2,3-tricarboxylate ⇌ Pyruvate + Succinate in the cytoplasm. methylisocitrate lyase (EC 4.1.3.30), encoded by PFLU_RS22690. MetaNetX MNXR3442.
- phosphate + Propanoyl-CoA → CoA + Propanoyl phosphate in the cytoplasm. Phosphate acetyltransferase (EC 2.3.1.8), encoded by PFLU_RS03780. MetaNetX MNXR4501.

Genes: PFLU_RS12835, PFLU_RS21255, PFLU_RS23680, PFLU_RS15710, PFLU_RS15700, PFLU_RS09070, PFLU_RS15705, PFLU_RS10845, PFLU_RS21515, PFLU_RS12440, PFLU_RS16685, PFLU_RS23685, PFLU_RS17185, PFLU_RS15225, PFLU_RS18960, PFLU_RS23355, PFLU_RS11250, PFLU_RS25765, PFLU_RS15690, PFLU_RS22670, PFLU_RS22680, PFLU_RS22690, PFLU_RS22685, PFLU_RS03780